One subsystem of SRR9206100.asm1 (Gibbons-Lab/2021_microbiome_course_data), a genome-scale metabolic model of an organism or community that the file does not name: 21 reactions and 15 genes.
The model file names no subsystems; reactions are grouped by the subsystem or pathway that their identifiers have in BiGG, VMH, KEGG or MetaCyc, so a group may be only a fragment of its pathway.

1. L 3 aminoisobutyrate transaminase
   L-Alanine + (S)-Methylmalonate semialdehyde <=> L-3-Amino-isobutanoate + Pyruvate  (cytosol)

2. 2-aceto-2-hydroxybutanoate synthase, EC 2.2.1.6
   2-Oxobutanoate + H+ + Pyruvate => (S)-2-Aceto-2-hydroxybutanoate + CO2  (cytosol)
   Genes: k141_65_10

3. Ketol-acid reductoisomerase (2-Acetolactate), EC 1.1.1.86
   (S)-2-Aceto-2-hydroxybutanoate + H+ + NADPH <=> (R)-2,3-Dihydroxy-3-methylpentanoate + NADP+  (cytosol)
   Genes: k141_65_8

4. Dihydroxy-acid dehydratase (2,3-dihydroxy-3-methylpentanoate), EC 4.2.1.9
   (R)-2,3-Dihydroxy-3-methylpentanoate => (S)-3-Methyl-2-oxopentanoate + H2O  (cytosol)
   Genes: k141_65_11

5. Isoleucine transaminase, EC 2.6.1.42
   2-Oxoglutarate + L-Isoleucine <=> (S)-3-Methyl-2-oxopentanoate + L-Glutamate  (cytosol)
   Genes: k141_123_14

6. Leucine transaminase, EC 2.6.1.42, 2.6.1.6, 2.6.1.67
   2-Oxoglutarate + L-Leucine <=> 4-Methyl-2-oxopentanoate + L-Glutamate  (cytosol)
   Genes: k141_123_14

7. Valine transaminase, EC 2.6.1.42, 2.6.1.6
   2-Oxoglutarate + L-Valine <=> 3-Methyl-2-oxobutanoate + L-Glutamate  (cytosol)
   Genes: k141_123_14 or k141_38_19

8. 2-isopropylmalate synthase, EC 2.3.3.13
   3-Methyl-2-oxobutanoate + Acetyl-CoA + H2O => 3-Carboxy-3-hydroxy-4-methylpentanoate + CoA + H+  (cytosol)
   Genes: k141_65_15 or k141_65_18

9. 2-isopropylmalate hydratase, EC 4.2.1.33
   2-Isopropylmaleate + H2O <=> 3-Carboxy-3-hydroxy-4-methylpentanoate  (cytosol)
   Genes: k141_65_16 or k141_65_17 or (k141_65_16 and k141_65_17)

10. Valine-pyruvate aminotransferase, EC 2.6.1.66
   3-Methyl-2-oxobutanoate + L-Alanine <=> Pyruvate + L-Valine  (cytosol)
   Genes: k141_17_36

11. Acetolactate synthase, EC 2.2.1.6
   H+ + 2 Pyruvate => (S)-2-Acetolactate + CO2  (cytosol)
   Genes: k141_65_10

12. Ketol-acid reductoisomerase (2,3-dihydroxy-3-methylbutanoate), EC 1.1.1.383, 1.1.1.86
   (R)-2,3-Dihydroxy-3-methylbutanoate + NADP+ <=> (S)-2-Acetolactate + H+ + NADPH  (cytosol)
   Genes: k141_65_8

13. Acyl CoA dehydrogenase  isobutyryl CoA, EC 1.3.99.2
   2 Isobutyryl-CoA + O2 => 2 2-Methylprop-2-enoyl-CoA + 2 H2O  (cytosol)
   Genes: k141_28_20

14. Dihydroxy-acid dehydratase (2,3-dihydroxy-3-methylbutanoate), EC 4.2.1.9
   (R)-2,3-Dihydroxy-3-methylbutanoate => 3-Methyl-2-oxobutanoate + H2O  (cytosol)
   Genes: k141_65_11

15. IBHH
   2 methylbutyraldehyde + NADH <=> H+ + Isobutanol + NAD+  (cytosol)
   Genes: k141_141_126 or k141_51_28

16. 3-isopropylmalate dehydrogenase, EC 1.1.1.85
   3-Carboxy-2-hydroxy-4-methylpentanoate + NAD+ => 3-Carboxy-4-methyl-2-oxopentanoate + H+ + NADH  (cytosol)
   Genes: k141_65_14

17. 2-Oxo-4-methyl-3-carboxypentanoate decarboxylation, EC 1.1.1.85
   3-Carboxy-4-methyl-2-oxopentanoate + H+ => 4-Methyl-2-oxopentanoate + CO2  (cytosol)
   Genes: k141_123_14 or k141_65_14 (can also be spontaneous)

18. 3-isopropylmalate dehydratase, EC 4.2.1.33
   3-Carboxy-2-hydroxy-4-methylpentanoate <=> 2-Isopropylmaleate + H2O  (cytosol)
   Genes: k141_65_16 or k141_65_17 or (k141_65_16 and k141_65_17)

19. MB2CFO
   FAD + 2-methylbutanoyl-CoA => Trans-2-Methylbut-2-enoyl-CoA + FADH2 + 4 H+  (cytosol)
   Genes: k141_28_20

20. L-threonine deaminase, EC 4.3.1.19
   L-Threonine => 2-Oxobutanoate + Ammonium  (cytosol)
   Genes: k141_17_34 or k141_65_10

21. Isoleucine biosynthesi step i
   2-Oxobutanoate + Hydroxy ethyl Thiamin diphosphate => (S)-2-Aceto-2-hydroxybutanoate + Thiamine diphosphate  (cytosol)
   Genes: k141_65_10

Subsystem: Valine, leucine, and isoleucine metabolism